A KEGG organism pathway
Organism: Caldalkalibacillus thermarum (Prokaryotes > Bacteria > Bacilli > Caldalkalibacillus)
Projected from a reference pathway through KEGG orthologs, so not all of it need apply to this organism.
Only part of this genome's gene assignments is listed here. (part 1 of 6)

Reaction sequence 1
(1) Acetyl-[acyl-carrier protein] + Malonyl-[acyl-carrier protein] <=> Acetoacetyl-[acp]. Acetyl-[acyl-carrier protein] + Malonyl-[acyl-carrier protein] <=> Acetoacetyl-[acp] + CO2 + Acyl-carrier protein (R04355, EC 2.3.1.179). Catalysed by 3-oxoacyl-[acyl-carrier-protein] synthase II: fabF (HUR95_10565).
(2) Acetoacetyl-[acp] <=> (3R)-3-Hydroxybutanoyl-[acyl-carrier protein]. (3R)-3-Hydroxybutanoyl-[acyl-carrier protein] + NADP+ <=> Acetoacetyl-[acp] + NADPH + H+ (R04533, EC 1.1.1.100). Catalysed by 3-oxoacyl-[acyl-carrier protein] reductase: HUR95_01475, HUR95_05640, HUR95_09400, fabG (HUR95_10555), HUR95_11540, HUR95_13310, fabG (HUR95_15325).
(3) (3R)-3-Hydroxybutanoyl-[acyl-carrier protein] <=> But-2-enoyl-[acyl-carrier protein]. (3R)-3-Hydroxybutanoyl-[acyl-carrier protein] <=> But-2-enoyl-[acyl-carrier protein] + H2O (R04428, EC 4.2.1.59). Catalysed by 3-hydroxyacyl-[acyl-carrier-protein] dehydratase: fabZ (HUR95_01585).
(4) But-2-enoyl-[acyl-carrier protein] <=> Butyryl-[acp]. Butyryl-[acp] + NAD+ <=> But-2-enoyl-[acyl-carrier protein] + NADH + H+ (R04429, EC 1.3.1.9). Catalysed by enoyl-[acyl-carrier protein] reductase I: fabI (HUR95_07860); enoyl-[acyl-carrier protein] reductase II: HUR95_03560. Alternatively: Butyryl-[acp] + NADP+ <=> But-2-enoyl-[acyl-carrier protein] + NADPH + H+ (R04430, EC 1.3.1.10). Catalysed by enoyl-[acyl-carrier protein] reductase I: fabI.
(5) Butyryl-[acp] + Malonyl-[acyl-carrier protein] <=> 3-Oxohexanoyl-[acp]. Butyryl-[acp] + Malonyl-[acyl-carrier protein] <=> 3-Oxohexanoyl-[acp] + CO2 + Acyl-carrier protein (R04952, EC 2.3.1.179). Catalysed by 3-oxoacyl-[acyl-carrier-protein] synthase II: fabF.
(6) 3-Oxohexanoyl-[acp] <=> (3R)-3-Hydroxyhexanoyl-[acyl-carrier protein]. (3R)-3-Hydroxyhexanoyl-[acyl-carrier protein] + NADP+ <=> 3-Oxohexanoyl-[acp] + NADPH + H+ (R04953, EC 1.1.1.100). Catalysed by 3-oxoacyl-[acyl-carrier protein] reductase: HUR95_01475, HUR95_05640, HUR95_09400, fabG, HUR95_11540, HUR95_13310.
(7) (3R)-3-Hydroxyhexanoyl-[acyl-carrier protein] <=> trans-Hex-2-enoyl-[acp]. (3R)-3-Hydroxyhexanoyl-[acyl-carrier protein] <=> trans-Hex-2-enoyl-[acp] + H2O (R04954, EC 4.2.1.59). Catalysed by 3-hydroxyacyl-[acyl-carrier-protein] dehydratase: fabZ.
(8) trans-Hex-2-enoyl-[acp] <=> Hexanoyl-[acp]. Hexanoyl-[acp] + NAD+ <=> trans-Hex-2-enoyl-[acp] + NADH + H+ (R04955, EC 1.3.1.9). Catalysed by enoyl-[acyl-carrier protein] reductase I: fabI; enoyl-[acyl-carrier protein] reductase II: HUR95_03560. Alternatively: Hexanoyl-[acp] + NADP+ <=> trans-Hex-2-enoyl-[acp] + NADPH + H+ (R04956, EC 1.3.1.10). Catalysed by enoyl-[acyl-carrier protein] reductase I: fabI.
(9) Hexanoyl-[acp] + Malonyl-[acyl-carrier protein] <=> 3-Oxooctanoyl-[acp]. Hexanoyl-[acp] + Malonyl-[acyl-carrier protein] <=> 3-Oxooctanoyl-[acp] + CO2 + Acyl-carrier protein (R04957, EC 2.3.1.179). Catalysed by 3-oxoacyl-[acyl-carrier-protein] synthase II: fabF.
(10) 3-Oxooctanoyl-[acp] <=> (3R)-3-Hydroxyoctanoyl-[acyl-carrier protein]. (3R)-3-Hydroxyoctanoyl-[acyl-carrier protein] + NADP+ <=> 3-Oxooctanoyl-[acp] + NADPH + H+ (R04536, EC 1.1.1.100). Catalysed by 3-oxoacyl-[acyl-carrier protein] reductase: HUR95_01475, HUR95_05640, HUR95_09400, fabG, HUR95_11540, HUR95_13310.
(11) (3R)-3-Hydroxyoctanoyl-[acyl-carrier protein] <=> trans-Oct-2-enoyl-[acp]. (3R)-3-Hydroxyoctanoyl-[acyl-carrier protein] <=> trans-Oct-2-enoyl-[acp] + H2O (R04537, EC 4.2.1.59). Catalysed by 3-hydroxyacyl-[acyl-carrier-protein] dehydratase: fabZ.
(12) trans-Oct-2-enoyl-[acp] <=> Octanoyl-[acp]. Octanoyl-[acp] + NAD+ <=> trans-Oct-2-enoyl-[acp] + NADH + H+ (R04958, EC 1.3.1.9). Catalysed by enoyl-[acyl-carrier protein] reductase I: fabI; enoyl-[acyl-carrier protein] reductase II: HUR95_03560. Alternatively: Octanoyl-[acp] + NADP+ <=> trans-Oct-2-enoyl-[acp] + NADPH + H+ (R04959, EC 1.3.1.10). Catalysed by enoyl-[acyl-carrier protein] reductase I: fabI.
(13) Octanoyl-[acp] + Malonyl-[acyl-carrier protein] <=> 3-Oxodecanoyl-[acp]. Octanoyl-[acp] + Malonyl-[acyl-carrier protein] <=> 3-Oxodecanoyl-[acp] + CO2 + Acyl-carrier protein (R04960, EC 2.3.1.179). Catalysed by 3-oxoacyl-[acyl-carrier-protein] synthase II: fabF.
(14) 3-Oxodecanoyl-[acp] <=> (3R)-3-Hydroxydecanoyl-[acyl-carrier protein]. (3R)-3-Hydroxydecanoyl-[acyl-carrier protein] + NADP+ <=> 3-Oxodecanoyl-[acp] + NADPH (R04534, EC 1.1.1.100). Catalysed by 3-oxoacyl-[acyl-carrier protein] reductase: HUR95_01475, HUR95_05640, HUR95_09400, fabG, HUR95_11540, HUR95_13310.
(15) (3R)-3-Hydroxydecanoyl-[acyl-carrier protein] <=> trans-Dec-2-enoyl-[acp]. (3R)-3-Hydroxydecanoyl-[acyl-carrier protein] <=> trans-Dec-2-enoyl-[acp] + H2O (R04535, EC 4.2.1.59). Catalysed by 3-hydroxyacyl-[acyl-carrier-protein] dehydratase: fabZ.
(16) trans-Dec-2-enoyl-[acp] <=> Decanoyl-[acp]. Decanoyl-[acp] + NAD+ <=> trans-Dec-2-enoyl-[acp] + NADH + H+ (R04961, EC 1.3.1.9). Catalysed by enoyl-[acyl-carrier protein] reductase I: fabI; enoyl-[acyl-carrier protein] reductase II: HUR95_03560. Alternatively: Decanoyl-[acp] + NADP+ <=> trans-Dec-2-enoyl-[acp] + NADPH + H+ (R04962, EC 1.3.1.10). Catalysed by enoyl-[acyl-carrier protein] reductase I: fabI.
(17) Decanoyl-[acp] + Malonyl-[acyl-carrier protein] <=> 3-Oxododecanoyl-[acp]. Decanoyl-[acp] + Malonyl-[acyl-carrier protein] <=> 3-Oxododecanoyl-[acp] + CO2 + Acyl-carrier protein (R04963, EC 2.3.1.179). Catalysed by 3-oxoacyl-[acyl-carrier-protein] synthase II: fabF.
(18) 3-Oxododecanoyl-[acp] <=> (3R)-3-Hydroxydodecanoyl-[acyl-carrier protein]. (3R)-3-Hydroxydodecanoyl-[acyl-carrier protein] + NADP+ <=> 3-Oxododecanoyl-[acp] + NADPH + H+ (R04964, EC 1.1.1.100). Catalysed by 3-oxoacyl-[acyl-carrier protein] reductase: HUR95_01475, HUR95_05640, HUR95_09400, fabG, HUR95_11540, HUR95_13310.
(19) (3R)-3-Hydroxydodecanoyl-[acyl-carrier protein] <=> trans-Dodec-2-enoyl-[acp]. (3R)-3-Hydroxydodecanoyl-[acyl-carrier protein] <=> trans-Dodec-2-enoyl-[acp] + H2O (R04965, EC 4.2.1.59). Catalysed by 3-hydroxyacyl-[acyl-carrier-protein] dehydratase: fabZ.
(20) trans-Dodec-2-enoyl-[acp] <=> Dodecanoyl-[acyl-carrier protein]. Dodecanoyl-[acyl-carrier protein] + NAD+ <=> trans-Dodec-2-enoyl-[acp] + NADH + H+ (R04724, EC 1.3.1.9). Catalysed by enoyl-[acyl-carrier protein] reductase I: fabI; enoyl-[acyl-carrier protein] reductase II: HUR95_03560. Alternatively: Dodecanoyl-[acyl-carrier protein] + NADP+ <=> trans-Dodec-2-enoyl-[acp] + NADPH + H+ (R04725, EC 1.3.1.10). Catalysed by enoyl-[acyl-carrier protein] reductase I: fabI.
(21) Dodecanoyl-[acyl-carrier protein] + Malonyl-[acyl-carrier protein] <=> 3-Oxotetradecanoyl-[acp]. Dodecanoyl-[acyl-carrier protein] + Malonyl-[acyl-carrier protein] <=> 3-Oxotetradecanoyl-[acp] + CO2 + Acyl-carrier protein (R04726, EC 2.3.1.179). Catalysed by 3-oxoacyl-[acyl-carrier-protein] synthase II: fabF.
(22) 3-Oxotetradecanoyl-[acp] <=> (3R)-3-Hydroxytetradecanoyl-[acyl-carrier protein]. (3R)-3-Hydroxytetradecanoyl-[acyl-carrier protein] + NADP+ <=> 3-Oxotetradecanoyl-[acp] + NADPH + H+ (R04566, EC 1.1.1.100). Catalysed by 3-oxoacyl-[acyl-carrier protein] reductase: HUR95_01475, HUR95_05640, HUR95_09400, fabG, HUR95_11540, HUR95_13310.
(23) (3R)-3-Hydroxytetradecanoyl-[acyl-carrier protein] <=> trans-Tetradec-2-enoyl-[acp]. (3R)-3-Hydroxytetradecanoyl-[acyl-carrier protein] <=> trans-Tetradec-2-enoyl-[acp] + H2O (R04568, EC 4.2.1.59). Catalysed by 3-hydroxyacyl-[acyl-carrier-protein] dehydratase: fabZ.
(24) trans-Tetradec-2-enoyl-[acp] <=> Tetradecanoyl-[acp]. Tetradecanoyl-[acp] + NAD+ <=> trans-Tetradec-2-enoyl-[acp] + NADH + H+ (R04966, EC 1.3.1.9). Catalysed by enoyl-[acyl-carrier protein] reductase I: fabI; enoyl-[acyl-carrier protein] reductase II: HUR95_03560. Alternatively: Tetradecanoyl-[acp] + NADP+ <=> trans-Tetradec-2-enoyl-[acp] + NADPH + H+ (R04967, EC 1.3.1.10). Catalysed by enoyl-[acyl-carrier protein] reductase I: fabI.
(25) Tetradecanoyl-[acp] + Malonyl-[acyl-carrier protein] <=> 3-Oxohexadecanoyl-[acp]. Tetradecanoyl-[acp] + Malonyl-[acyl-carrier protein] <=> 3-Oxohexadecanoyl-[acp] + CO2 + Acyl-carrier protein (R04968, EC 2.3.1.179). Catalysed by 3-oxoacyl-[acyl-carrier-protein] synthase II: fabF.
(26) 3-Oxohexadecanoyl-[acp] <=> (3R)-3-Hydroxypalmitoyl-[acyl-carrier protein]. (3R)-3-Hydroxypalmitoyl-[acyl-carrier protein] + NADP+ <=> 3-Oxohexadecanoyl-[acp] + NADPH + H+ (R04543, EC 1.1.1.100). Catalysed by 3-oxoacyl-[acyl-carrier protein] reductase: HUR95_01475, HUR95_05640, HUR95_09400, fabG, HUR95_11540, HUR95_13310.
(27) (3R)-3-Hydroxypalmitoyl-[acyl-carrier protein] <=> trans-Hexadec-2-enoyl-[acp]. (3R)-3-Hydroxypalmitoyl-[acyl-carrier protein] <=> trans-Hexadec-2-enoyl-[acp] + H2O (R04544, EC 4.2.1.59). Catalysed by 3-hydroxyacyl-[acyl-carrier-protein] dehydratase: fabZ.
(28) trans-Hexadec-2-enoyl-[acp] <=> Hexadecanoyl-[acp]. Hexadecanoyl-[acp] + NAD+ <=> trans-Hexadec-2-enoyl-[acp] + NADH + H+ (R04969, EC 1.3.1.9). Catalysed by enoyl-[acyl-carrier protein] reductase I: fabI; enoyl-[acyl-carrier protein] reductase II: HUR95_03560. Alternatively: Hexadecanoyl-[acp] + NADP+ <=> trans-Hexadec-2-enoyl-[acp] + NADPH + H+ (R04970, EC 1.3.1.10). Catalysed by enoyl-[acyl-carrier protein] reductase I: fabI.

Reaction sequence 2
(1) Palmitoyl-CoA <=> trans-Hexadec-2-enoyl-CoA. Palmitoyl-CoA + FAD <=> trans-Hexadec-2-enoyl-CoA + FADH2 (R01279, EC 1.3.8.7). Catalysed by acyl-CoA dehydrogenase: HUR95_15170.
(2) trans-Hexadec-2-enoyl-CoA <=> (S)-3-Hydroxyhexadecanoyl-CoA. (S)-3-Hydroxyhexadecanoyl-CoA <=> trans-Hexadec-2-enoyl-CoA + H2O (R04738, EC 4.2.1.17). Catalysed by enoyl-CoA hydratase: HUR95_03540; enoyl-CoA hydratase: HUR95_15530.
(3) (S)-3-Hydroxyhexadecanoyl-CoA <=> 3-Oxopalmitoyl-CoA. (S)-3-Hydroxyhexadecanoyl-CoA + NAD+ <=> 3-Oxopalmitoyl-CoA + NADH + H+ (R04737, EC 1.1.1.35). Catalysed by 3-hydroxyacyl-CoA dehydrogenase: HUR95_16815.
(4) 3-Oxopalmitoyl-CoA <=> Tetradecanoyl-CoA + Acetyl-CoA. Tetradecanoyl-CoA + Acetyl-CoA <=> CoA + 3-Oxopalmitoyl-CoA (R03991, EC 2.3.1.16). Catalysed by acetyl-CoA acyltransferase: HUR95_15115, HUR95_16810.
(5) Tetradecanoyl-CoA <=> trans-Tetradec-2-enoyl-CoA. Tetradecanoyl-CoA + FAD <=> trans-Tetradec-2-enoyl-CoA + FADH2 (R03990, EC 1.3.8.7). Catalysed by acyl-CoA dehydrogenase: HUR95_15170.
(6) trans-Tetradec-2-enoyl-CoA <=> (S)-3-Hydroxytetradecanoyl-CoA. (S)-3-Hydroxytetradecanoyl-CoA <=> trans-Tetradec-2-enoyl-CoA + H2O (R04740, EC 4.2.1.17). Catalysed by enoyl-CoA hydratase: HUR95_03540; enoyl-CoA hydratase: HUR95_15530.
(7) (S)-3-Hydroxytetradecanoyl-CoA <=> 3-Oxotetradecanoyl-CoA. (S)-3-Hydroxytetradecanoyl-CoA + NAD+ <=> 3-Oxotetradecanoyl-CoA + NADH (R04739, EC 1.1.1.35). Catalysed by 3-hydroxyacyl-CoA dehydrogenase: HUR95_16815.
(8) 3-Oxotetradecanoyl-CoA <=> Lauroyl-CoA + Acetyl-CoA. Lauroyl-CoA + Acetyl-CoA <=> CoA + 3-Oxotetradecanoyl-CoA (R03858, EC 2.3.1.16). Catalysed by acetyl-CoA acyltransferase: HUR95_15115, HUR95_16810.
(9) Lauroyl-CoA <=> 2-trans-Dodecenoyl-CoA. Lauroyl-CoA + FAD <=> 2-trans-Dodecenoyl-CoA + FADH2 (R03857, EC 1.3.8.7). Catalysed by acyl-CoA dehydrogenase: HUR95_15170.
(10) 2-trans-Dodecenoyl-CoA <=> (S)-3-Hydroxydodecanoyl-CoA. (S)-3-Hydroxydodecanoyl-CoA <=> 2-trans-Dodecenoyl-CoA + H2O (R04170, EC 4.2.1.17). Catalysed by enoyl-CoA hydratase: HUR95_03540; enoyl-CoA hydratase: HUR95_15530.
(11) (S)-3-Hydroxydodecanoyl-CoA <=> 3-Oxododecanoyl-CoA. (S)-3-Hydroxydodecanoyl-CoA + NAD+ <=> 3-Oxododecanoyl-CoA + NADH + H+ (R04741, EC 1.1.1.35). Catalysed by 3-hydroxyacyl-CoA dehydrogenase: HUR95_16815.
(12) 3-Oxododecanoyl-CoA <=> Decanoyl-CoA + Acetyl-CoA. Decanoyl-CoA + Acetyl-CoA <=> CoA + 3-Oxododecanoyl-CoA (R04742, EC 2.3.1.16). Catalysed by acetyl-CoA acyltransferase: HUR95_15115, HUR95_16810.
(13) Decanoyl-CoA <=> trans-Dec-2-enoyl-CoA. Decanoyl-CoA + FAD <=> trans-Dec-2-enoyl-CoA + FADH2 (R04754, EC 1.3.8.7). Catalysed by acyl-CoA dehydrogenase: HUR95_15170.
(14) trans-Dec-2-enoyl-CoA <=> (S)-Hydroxydecanoyl-CoA. (S)-Hydroxydecanoyl-CoA <=> trans-Dec-2-enoyl-CoA + H2O (R04744, EC 4.2.1.17). Catalysed by enoyl-CoA hydratase: HUR95_03540; enoyl-CoA hydratase: HUR95_15530.
(15) (S)-Hydroxydecanoyl-CoA <=> 3-Oxodecanoyl-CoA. (S)-Hydroxydecanoyl-CoA + NAD+ <=> 3-Oxodecanoyl-CoA + NADH + H+ (R04743, EC 1.1.1.35). Catalysed by 3-hydroxyacyl-CoA dehydrogenase: HUR95_16815.
(16) 3-Oxodecanoyl-CoA <=> Octanoyl-CoA + Acetyl-CoA. Octanoyl-CoA + Acetyl-CoA <=> CoA + 3-Oxodecanoyl-CoA (R03778, EC 2.3.1.16). Catalysed by acetyl-CoA acyltransferase: HUR95_15115, HUR95_16810.
(17) Octanoyl-CoA <=> trans-Oct-2-enoyl-CoA. Octanoyl-CoA + FAD <=> trans-Oct-2-enoyl-CoA + FADH2 (R03777, EC 1.3.8.7). Catalysed by acyl-CoA dehydrogenase: HUR95_15170.
(18) trans-Oct-2-enoyl-CoA <=> (S)-3-Hydroxyoctanoyl-CoA. (S)-3-Hydroxyoctanoyl-CoA <=> trans-Oct-2-enoyl-CoA + H2O (R04746, EC 4.2.1.17). Catalysed by enoyl-CoA hydratase: HUR95_03540; enoyl-CoA hydratase: HUR95_15530.
(19) (S)-3-Hydroxyoctanoyl-CoA <=> 3-Oxooctanoyl-CoA. (S)-3-Hydroxyoctanoyl-CoA + NAD+ <=> 3-Oxooctanoyl-CoA + NADH + H+ (R04745, EC 1.1.1.35). Catalysed by 3-hydroxyacyl-CoA dehydrogenase: HUR95_16815.
(20) 3-Oxooctanoyl-CoA <=> Hexanoyl-CoA + Acetyl-CoA. Hexanoyl-CoA + Acetyl-CoA <=> CoA + 3-Oxooctanoyl-CoA (R04747, EC 2.3.1.16). Catalysed by acetyl-CoA acyltransferase: HUR95_15115, HUR95_16810.
(21) Hexanoyl-CoA <=> trans-Hex-2-enoyl-CoA. Hexanoyl-CoA + FAD <=> trans-Hex-2-enoyl-CoA + FADH2 (R04751, EC 1.3.8.1, 1.3.8.7). Catalysed by butyryl-CoA dehydrogenase: HUR95_01910, HUR95_15265; acyl-CoA dehydrogenase: HUR95_15170.
(22) trans-Hex-2-enoyl-CoA <=> (S)-Hydroxyhexanoyl-CoA. (S)-Hydroxyhexanoyl-CoA <=> trans-Hex-2-enoyl-CoA + H2O (R04749, EC 4.2.1.17). Catalysed by enoyl-CoA hydratase: HUR95_03540.
(23) (S)-Hydroxyhexanoyl-CoA <=> 3-Oxohexanoyl-CoA. (S)-Hydroxyhexanoyl-CoA + NAD+ <=> 3-Oxohexanoyl-CoA + NADH + H+ (R04748, EC 1.1.1.35). Catalysed by 3-hydroxyacyl-CoA dehydrogenase: HUR95_16815.
(24) 3-Oxohexanoyl-CoA <=> Butanoyl-CoA + Acetyl-CoA. Acetyl-CoA + Butanoyl-CoA <=> CoA + 3-Oxohexanoyl-CoA (R01177, EC 2.3.1.16, 2.3.1.9). Catalysed by acetyl-CoA C-acetyltransferase: HUR95_01770, HUR95_01925, HUR95_15240, HUR95_15260; acetyl-CoA acyltransferase: HUR95_15115, HUR95_16810.
(25) Butanoyl-CoA <=> Crotonoyl-CoA. Butanoyl-CoA + FAD <=> FADH2 + Crotonoyl-CoA (R01175, EC 1.3.8.1, 1.3.8.7). Catalysed by butyryl-CoA dehydrogenase: HUR95_01910, HUR95_15265; acyl-CoA dehydrogenase: HUR95_15170.
(26) Crotonoyl-CoA <=> (S)-3-Hydroxybutanoyl-CoA. (S)-3-Hydroxybutanoyl-CoA <=> Crotonoyl-CoA + H2O (R03026, EC 4.2.1.150, 4.2.1.17). Catalysed by enoyl-CoA hydratase: HUR95_03540; short-chain-enoyl-CoA hydratase: HUR95_15250; enoyl-CoA hydratase: HUR95_15530.
(27) (S)-3-Hydroxybutanoyl-CoA <=> Acetoacetyl-CoA. (S)-3-Hydroxybutanoyl-CoA + NAD+ <=> Acetoacetyl-CoA + NADH + H+ (R01975, EC 1.1.1.35). Catalysed by 3-hydroxyacyl-CoA dehydrogenase: HUR95_16815.
(28) Acetoacetyl-CoA <=> Acetyl-CoA. 2 Acetyl-CoA <=> CoA + Acetoacetyl-CoA (R00238, EC 2.3.1.16, 2.3.1.9). Catalysed by acetyl-CoA C-acetyltransferase: HUR95_01770, HUR95_01925, HUR95_15240, HUR95_15260; acetyl-CoA acyltransferase: HUR95_15115, HUR95_16810.

Reaction sequence 3
(1) Pyruvate <=> (S)-2-Acetolactate. (S)-2-Acetolactate + CO2 <=> 2 Pyruvate (R00226, EC 2.2.1.6). Catalysed by acetolactate synthase I/II/III large subunit: HUR95_06090, ilvB (HUR95_06950); acetolactate synthase I/III small subunit: ilvN (HUR95_06955).
(2) (S)-2-Acetolactate <=> 3-Hydroxy-3-methyl-2-oxobutanoic acid (R05071, EC 1.1.1.86). Catalysed by ketol-acid reductoisomerase: ilvC (HUR95_06960).
(3) 3-Hydroxy-3-methyl-2-oxobutanoic acid => (R)-2,3-Dihydroxy-3-methylbutanoate. (R)-2,3-Dihydroxy-3-methylbutanoate + NADP+ <=> 3-Hydroxy-3-methyl-2-oxobutanoic acid + NADPH + H+ (R04440, EC 1.1.1.86). Catalysed by ketol-acid reductoisomerase: ilvC.
  Alternative to steps 2-3: (S)-2-Acetolactate => (R)-2,3-Dihydroxy-3-methylbutanoate. (R)-2,3-Dihydroxy-3-methylbutanoate + NADP+ <=> (S)-2-Acetolactate + NADPH + H+ (R04439, EC 1.1.1.86). Catalysed by ketol-acid reductoisomerase: ilvC.
(4) (R)-2,3-Dihydroxy-3-methylbutanoate <=> 3-Methyl-2-oxobutanoic acid. (R)-2,3-Dihydroxy-3-methylbutanoate <=> 3-Methyl-2-oxobutanoic acid + H2O (R04441, EC 4.2.1.9). Catalysed by dihydroxy-acid dehydratase: ilvD (HUR95_10750).
(5) 3-Methyl-2-oxobutanoic acid <=> L-Valine. L-Valine + 2-Oxoglutarate <=> 3-Methyl-2-oxobutanoic acid + L-Glutamate (R01214, EC 2.6.1.42). Catalysed by branched-chain amino acid aminotransferase: ilvE (HUR95_06945).
(6) New starting compound: 2-Oxobutanoate <=> (S)-2-Aceto-2-hydroxybutanoate. Pyruvate + 2-Oxobutanoate <=> (S)-2-Aceto-2-hydroxybutanoate + CO2 (R08648, EC 2.2.1.6). Catalysed by acetolactate synthase I/II/III large subunit: HUR95_06090, ilvB; acetolactate synthase I/III small subunit: ilvN.
(7) (S)-2-Aceto-2-hydroxybutanoate <=> (R)-3-Hydroxy-3-methyl-2-oxopentanoate (R05069, EC 1.1.1.86). Catalysed by ketol-acid reductoisomerase: ilvC.
(8) (R)-3-Hydroxy-3-methyl-2-oxopentanoate => (R)-2,3-Dihydroxy-3-methylpentanoate. (R)-2,3-Dihydroxy-3-methylpentanoate + NADP+ <=> (R)-3-Hydroxy-3-methyl-2-oxopentanoate + NADPH + H+ (R05068, EC 1.1.1.86). Catalysed by ketol-acid reductoisomerase: ilvC.
(9) (R)-2,3-Dihydroxy-3-methylpentanoate <=> (S)-3-Methyl-2-oxopentanoic acid. (R)-2,3-Dihydroxy-3-methylpentanoate <=> (S)-3-Methyl-2-oxopentanoic acid + H2O (R05070, EC 4.2.1.9). Catalysed by dihydroxy-acid dehydratase: ilvD.
(10) (S)-3-Methyl-2-oxopentanoic acid <=> L-Isoleucine. L-Isoleucine + 2-Oxoglutarate <=> (S)-3-Methyl-2-oxopentanoic acid + L-Glutamate (R02199, EC 2.6.1.42). Catalysed by branched-chain amino acid aminotransferase: ilvE.

Reaction sequence 4
(1) 5-Phospho-alpha-D-ribose 1-diphosphate + L-Glutamine <=> 5-Phosphoribosylamine. 5-Phosphoribosylamine + Diphosphate + L-Glutamate <=> L-Glutamine + 5-Phospho-alpha-D-ribose 1-diphosphate + H2O (R01072, EC 2.4.2.14). Catalysed by amidophosphoribosyltransferase: purF (HUR95_04540).
(2) 5-Phosphoribosylamine <=> 5'-Phosphoribosylglycinamide. ATP + 5-Phosphoribosylamine + Glycine <=> ADP + Orthophosphate + 5'-Phosphoribosylglycinamide (R04144, EC 6.3.4.13). Catalysed by phosphoribosylamine---glycine ligase: purD (HUR95_04560).
(3) 5'-Phosphoribosylglycinamide <=> 5'-Phosphoribosyl-N-formylglycinamide. 10-Formyltetrahydrofolate + 5'-Phosphoribosylglycinamide <=> Tetrahydrofolate + 5'-Phosphoribosyl-N-formylglycinamide (R04325, EC 2.1.2.2). Catalysed by phosphoribosylglycinamide formyltransferase 1: purN (HUR95_04550).
(4) 5'-Phosphoribosyl-N-formylglycinamide <=> 2-(Formamido)-N1-(5'-phosphoribosyl)acetamidine. ATP + 5'-Phosphoribosyl-N-formylglycinamide + L-Glutamine + H2O <=> ADP + Orthophosphate + 2-(Formamido)-N1-(5'-phosphoribosyl)acetamidine + L-Glutamate (R04463, EC 6.3.5.3). Catalysed by phosphoribosylformylglycinamidine synthase subunit PurS: purS (HUR95_04525); phosphoribosylformylglycinamidine synthase subunit PurQ / glutaminase: purQ (HUR95_04530); phosphoribosylformylglycinamidine synthase subunit PurL: purL (HUR95_04535).
(5) 2-(Formamido)-N1-(5'-phosphoribosyl)acetamidine <=> Aminoimidazole ribotide. ATP + 2-(Formamido)-N1-(5'-phosphoribosyl)acetamidine <=> ADP + Orthophosphate + Aminoimidazole ribotide (R04208, EC 6.3.3.1). Catalysed by phosphoribosylformylglycinamidine cyclo-ligase: purM (HUR95_04545).
(6) Aminoimidazole ribotide <=> 5-Carboxyamino-1-(5-phospho-D-ribosyl)imidazole. ATP + Aminoimidazole ribotide + HCO3- <=> ADP + Orthophosphate + 5-Carboxyamino-1-(5-phospho-D-ribosyl)imidazole (R07404, EC 6.3.4.18). Catalysed by 5-(carboxyamino)imidazole ribonucleotide synthase: purK (HUR95_04510).
(7) 5-Carboxyamino-1-(5-phospho-D-ribosyl)imidazole <=> 1-(5-Phospho-D-ribosyl)-5-amino-4-imidazolecarboxylate (R07405, EC 5.4.99.18). Catalysed by 5-(carboxyamino)imidazole ribonucleotide mutase: purE (HUR95_04505).
(8) 1-(5-Phospho-D-ribosyl)-5-amino-4-imidazolecarboxylate <=> 1-(5'-Phosphoribosyl)-5-amino-4-(N-succinocarboxamide)-imidazole. ATP + 1-(5-Phospho-D-ribosyl)-5-amino-4-imidazolecarboxylate + L-Aspartate <=> ADP + Orthophosphate + 1-(5'-Phosphoribosyl)-5-amino-4-(N-succinocarboxamide)-imidazole (R04591, EC 6.3.2.6). Catalysed by phosphoribosylaminoimidazole-succinocarboxamide synthase: HUR95_04520.
(9) 1-(5'-Phosphoribosyl)-5-amino-4-(N-succinocarboxamide)-imidazole <=> 1-(5'-Phosphoribosyl)-5-amino-4-imidazolecarboxamide. 1-(5'-Phosphoribosyl)-5-amino-4-(N-succinocarboxamide)-imidazole <=> Fumarate + 1-(5'-Phosphoribosyl)-5-amino-4-imidazolecarboxamide (R04559, EC 4.3.2.2). Catalysed by adenylosuccinate lyase: purB (HUR95_04515).
(10) 1-(5'-Phosphoribosyl)-5-amino-4-imidazolecarboxamide <=> 1-(5'-Phosphoribosyl)-5-formamido-4-imidazolecarboxamide. 10-Formyltetrahydrofolate + 1-(5'-Phosphoribosyl)-5-amino-4-imidazolecarboxamide <=> Tetrahydrofolate + 1-(5'-Phosphoribosyl)-5-formamido-4-imidazolecarboxamide (R04560, EC 2.1.2.3). Catalysed by phosphoribosylaminoimidazolecarboxamide formyltransferase / IMP cyclohydrolase: purH (HUR95_04555).
(11) 1-(5'-Phosphoribosyl)-5-formamido-4-imidazolecarboxamide <=> IMP. IMP + H2O <=> 1-(5'-Phosphoribosyl)-5-formamido-4-imidazolecarboxamide (R01127, EC 3.5.4.10). Catalysed by phosphoribosylaminoimidazolecarboxamide formyltransferase / IMP cyclohydrolase: purH.

Reaction sequence 5
(1) alpha-D-Glucose <=> alpha-D-Glucose 6-phosphate. ATP + alpha-D-Glucose <=> ADP + alpha-D-Glucose 6-phosphate (R01786, EC 2.7.1.2). Catalysed by glucokinase: HUR95_13535.
(2) alpha-D-Glucose 6-phosphate <=> D-Fructose 6-phosphate (R13199, EC 5.3.1.9). Catalysed by glucose-6-phosphate isomerase: HUR95_06570.
(3) D-Fructose 6-phosphate <=> D-Fructose 1,6-bisphosphate. ATP + D-Fructose 6-phosphate <=> ADP + D-Fructose 1,6-bisphosphate (R00756, EC 2.7.1.11). Catalysed by 6-phosphofructokinase 1: pfkA (HUR95_06785).
(4) D-Fructose 1,6-bisphosphate <=> Glycerone phosphate + D-Glyceraldehyde 3-phosphate (R01068, EC 4.1.2.13). Catalysed by fructose-bisphosphate aldolase, class II: fba (HUR95_01875).
(5) Glycerone phosphate <=> D-Glyceraldehyde 3-phosphate. D-Glyceraldehyde 3-phosphate <=> Glycerone phosphate (R01015, EC 5.3.1.1). Catalysed by triosephosphate isomerase (TIM): tpiA (HUR95_17060).
(6) D-Glyceraldehyde 3-phosphate <=> 3-Phospho-D-glyceroyl phosphate. D-Glyceraldehyde 3-phosphate + Orthophosphate + NAD+ <=> 3-Phospho-D-glyceroyl phosphate + NADH + H+ (R01061, EC 1.2.1.12, 1.2.1.59). Catalysed by glyceraldehyde 3-phosphate dehydrogenase (phosphorylating): HUR95_17070; glyceraldehyde-3-phosphate dehydrogenase (NAD(P)+) (phosphorylating): HUR95_06860. Alternatively: D-Glyceraldehyde 3-phosphate + Orthophosphate + NADP+ <=> 3-Phospho-D-glyceroyl phosphate + NADPH + H+ (R01063, EC 1.2.1.59). Catalysed by glyceraldehyde-3-phosphate dehydrogenase (NAD(P)+) (phosphorylating): HUR95_06860.
(7) 3-Phospho-D-glyceroyl phosphate <=> 3-Phospho-D-glycerate. ATP + 3-Phospho-D-glycerate <=> ADP + 3-Phospho-D-glyceroyl phosphate (R01512, EC 2.7.2.3). Catalysed by phosphoglycerate kinase: HUR95_17065.
(8) 3-Phospho-D-glycerate <=> 2-Phospho-D-glycerate. 2-Phospho-D-glycerate <=> 3-Phospho-D-glycerate (R01518, EC 5.4.2.11, 5.4.2.12). Catalysed by 2,3-bisphosphoglycerate-independent phosphoglycerate mutase: gpmI (HUR95_17055); 2,3-bisphosphoglycerate-dependent phosphoglycerate mutase: HUR95_16565.
(9) 2-Phospho-D-glycerate <=> Phosphoenolpyruvate. 2-Phospho-D-glycerate <=> Phosphoenolpyruvate + H2O (R00658, EC 4.2.1.11). Catalysed by enolase 1/2/3: eno (HUR95_17050).
(10) Phosphoenolpyruvate <=> Pyruvate. ATP + Pyruvate <=> ADP + Phosphoenolpyruvate (R00200, EC 2.7.1.40). Catalysed by pyruvate kinase: pyk (HUR95_06790).

Reaction sequence 6
(1) L-Aspartate <=> 4-Phospho-L-aspartate. ATP + L-Aspartate <=> ADP + 4-Phospho-L-aspartate (R00480, EC 2.7.2.4). Catalysed by aspartate kinase: HUR95_06080, dapG (HUR95_11580), HUR95_15400.
(2) 4-Phospho-L-aspartate <=> L-Aspartate 4-semialdehyde. L-Aspartate 4-semialdehyde + Orthophosphate + NADP+ <=> 4-Phospho-L-aspartate + NADPH + H+ (R02291, EC 1.2.1.11). Catalysed by aspartate-semialdehyde dehydrogenase: HUR95_11585.
(3) L-Aspartate 4-semialdehyde <=> (2S,4S)-4-Hydroxy-2,3,4,5-tetrahydrodipicolinate. L-Aspartate 4-semialdehyde + Pyruvate <=> (2S,4S)-4-Hydroxy-2,3,4,5-tetrahydrodipicolinate + H2O (R10147, EC 4.3.3.7). Catalysed by 4-hydroxy-tetrahydrodipicolinate synthase: hpaI (HUR95_08535), dapA (HUR95_11575).
(4) (2S,4S)-4-Hydroxy-2,3,4,5-tetrahydrodipicolinate <=> 2,3,4,5-Tetrahydrodipicolinate. 2,3,4,5-Tetrahydrodipicolinate + NAD+ + H2O <=> (2S,4S)-4-Hydroxy-2,3,4,5-tetrahydrodipicolinate + NADH + H+ (R04198, EC 1.17.1.8). Catalysed by 4-hydroxy-tetrahydrodipicolinate reductase: dapB (HUR95_10095). Alternatively: 2,3,4,5-Tetrahydrodipicolinate + NADP+ + H2O <=> (2S,4S)-4-Hydroxy-2,3,4,5-tetrahydrodipicolinate + NADPH + H+ (R04199, EC 1.17.1.8). Catalysed by 4-hydroxy-tetrahydrodipicolinate reductase: dapB.
(5) 2,3,4,5-Tetrahydrodipicolinate <=> N-Acetyl-L-2-amino-6-oxopimelate. 2,3,4,5-Tetrahydrodipicolinate + Acetyl-CoA + H2O <=> N-Acetyl-L-2-amino-6-oxopimelate + CoA (R04364, EC 2.3.1.89). Catalysed by tetrahydrodipicolinate N-acetyltransferase: dapD (HUR95_09170).
(6) N-Acetyl-L-2-amino-6-oxopimelate <=> N6-Acetyl-LL-2,6-diaminoheptanedioate. N6-Acetyl-LL-2,6-diaminoheptanedioate + 2-Oxoglutarate <=> N-Acetyl-L-2-amino-6-oxopimelate + L-Glutamate (R04467, EC 2.6.1.-). Catalysed by aminotransferase: HUR95_05910.
(7) N6-Acetyl-LL-2,6-diaminoheptanedioate <=> LL-2,6-Diaminoheptanedioate. N6-Acetyl-LL-2,6-diaminoheptanedioate + H2O <=> Acetate + LL-2,6-Diaminoheptanedioate (R02733, EC 3.5.1.47). Catalysed by N-acetyldiaminopimelate deacetylase: HUR95_09175.
(8) LL-2,6-Diaminoheptanedioate <=> meso-2,6-Diaminoheptanedioate (R02735, EC 5.1.1.7). Catalysed by diaminopimelate epimerase: dapF (HUR95_15620).
(9) meso-2,6-Diaminoheptanedioate <=> L-Lysine. meso-2,6-Diaminoheptanedioate <=> L-Lysine + CO2 (R00451, EC 4.1.1.20). Catalysed by diaminopimelate decarboxylase: lysA (HUR95_12690).

Reaction sequence 7
(1) GTP <=> 2,5-Diamino-6-(5-phospho-D-ribosylamino)pyrimidin-4(3H)-one. GTP + 4 H2O <=> Formate + 2,5-Diamino-6-(5-phospho-D-ribosylamino)pyrimidin-4(3H)-one + 2 Orthophosphate (R00425, EC 3.5.4.25). Catalysed by 3,4-dihydroxy 2-butanone 4-phosphate synthase / GTP cyclohydrolase II: HUR95_12670.
(2) 2,5-Diamino-6-(5-phospho-D-ribosylamino)pyrimidin-4(3H)-one <=> 5-Amino-6-(5'-phosphoribosylamino)uracil. 2,5-Diamino-6-(5-phospho-D-ribosylamino)pyrimidin-4(3H)-one + H2O <=> 5-Amino-6-(5'-phosphoribosylamino)uracil + Ammonia (R03459, EC 3.5.4.26). Catalysed by diaminohydroxyphosphoribosylaminopyrimidine deaminase / 5-amino-6-(5-phosphoribosylamino)uracil reductase: ribD (HUR95_12680).
(3) 5-Amino-6-(5'-phosphoribosylamino)uracil <=> 5-Amino-6-(5'-phospho-D-ribitylamino)uracil. 5-Amino-6-(5'-phospho-D-ribitylamino)uracil + NADP+ <=> 5-Amino-6-(5'-phosphoribosylamino)uracil + NADPH + H+ (R03458, EC 1.1.1.193). Catalysed by diaminohydroxyphosphoribosylaminopyrimidine deaminase / 5-amino-6-(5-phosphoribosylamino)uracil reductase: ribD.
(4) 5-Amino-6-(5'-phospho-D-ribitylamino)uracil <=> 5-Amino-6-(1-D-ribitylamino)uracil. 5-Amino-6-(5'-phospho-D-ribitylamino)uracil + H2O <=> 5-Amino-6-(1-D-ribitylamino)uracil + Orthophosphate (R07280, EC 3.1.3.104). Catalysed by 5-amino-6-(5-phospho-D-ribitylamino)uracil phosphatase: HUR95_06755.
(5) New starting compound: D-Ribulose 5-phosphate <=> L-3,4-Dihydroxybutan-2-one 4-phosphate. D-Ribulose 5-phosphate <=> L-3,4-Dihydroxybutan-2-one 4-phosphate + Formate (R07281, EC 4.1.99.12). Catalysed by 3,4-dihydroxy 2-butanone 4-phosphate synthase / GTP cyclohydrolase II: HUR95_12670.
(6) 5-Amino-6-(1-D-ribitylamino)uracil + L-3,4-Dihydroxybutan-2-one 4-phosphate <=> 6,7-Dimethyl-8-(D-ribityl)lumazine. 5-Amino-6-(1-D-ribitylamino)uracil + L-3,4-Dihydroxybutan-2-one 4-phosphate <=> 6,7-Dimethyl-8-(D-ribityl)lumazine + 2 H2O + Orthophosphate (R04457, EC 2.5.1.78). Catalysed by 6,7-dimethyl-8-ribityllumazine synthase: ribE (HUR95_12665).
(7) 6,7-Dimethyl-8-(D-ribityl)lumazine <=> Riboflavin. 2 6,7-Dimethyl-8-(D-ribityl)lumazine <=> Riboflavin + 5-Amino-6-(1-D-ribitylamino)uracil (R00066, EC 2.5.1.9). Catalysed by riboflavin synthase: ribE (HUR95_12675).
(8) Riboflavin <=> FMN. ATP + Riboflavin <=> ADP + FMN (R00549, EC 2.7.1.26). Catalysed by riboflavin kinase / FMN adenylyltransferase: HUR95_11625.
(9) FMN <=> FAD. ATP + FMN <=> Diphosphate + FAD (R00161, EC 2.7.7.2). Catalysed by riboflavin kinase / FMN adenylyltransferase: HUR95_11625.

Reaction sequence 8
(1) Oxaloacetate <=> Phosphoenolpyruvate. ATP + Oxaloacetate <=> ADP + Phosphoenolpyruvate + CO2 (R00341, EC 4.1.1.49). Catalysed by phosphoenolpyruvate carboxykinase (ATP): pckA (HUR95_07150).
(2) Phosphoenolpyruvate <=> 2-Phospho-D-glycerate. Reaction R00658 (eno), as in step 9 of reaction sequence 5.
(3) 2-Phospho-D-glycerate <=> 3-Phospho-D-glycerate. Reaction R01518 (gpmI, HUR95_16565), as in step 8 of reaction sequence 5.
(4) 3-Phospho-D-glycerate <=> 3-Phospho-D-glyceroyl phosphate. Reaction R01512 (HUR95_17065), as in step 7 of reaction sequence 5.
(5) 3-Phospho-D-glyceroyl phosphate <=> D-Glyceraldehyde 3-phosphate. Reaction R01061 (HUR95_17070, HUR95_06860), as in step 6 of reaction sequence 5. Alternatively: Reaction R01063 (HUR95_06860), as in step 6 of reaction sequence 5.
(6) D-Glyceraldehyde 3-phosphate <=> Glycerone phosphate. Reaction R01015 (tpiA), as in step 5 of reaction sequence 5.
(7) Glycerone phosphate + D-Glyceraldehyde 3-phosphate <=> D-Fructose 1,6-bisphosphate. Reaction R01068 (fba), as in step 4 of reaction sequence 5.
(8) D-Fructose 1,6-bisphosphate <=> D-Fructose 6-phosphate. D-Fructose 1,6-bisphosphate + H2O <=> D-Fructose 6-phosphate + Orthophosphate (R00762, EC 3.1.3.11). Catalysed by fructose-1,6-bisphosphatase II: glpX (HUR95_01860).

Reaction sequence 9
(1) GTP <=> Formamidopyrimidine nucleoside triphosphate. GTP + H2O <=> Formamidopyrimidine nucleoside triphosphate (R00428, EC 3.5.4.16). Catalysed by GTP cyclohydrolase IA: folE (HUR95_09945).
(2) Formamidopyrimidine nucleoside triphosphate <=> 2,5-Diaminopyrimidine nucleoside triphosphate. Formamidopyrimidine nucleoside triphosphate + H2O <=> 2,5-Diaminopyrimidine nucleoside triphosphate + Formate (R05046, EC 3.5.4.16). Catalysed by GTP cyclohydrolase IA: folE.
(3) 2,5-Diaminopyrimidine nucleoside triphosphate <=> 2,5-Diamino-6-(5'-triphosphoryl-3',4'-trihydroxy-2'-oxopentyl)-amino-4-oxopyrimidine (R05048, EC 3.5.4.16). Catalysed by GTP cyclohydrolase IA: folE.
(4) 2,5-Diamino-6-(5'-triphosphoryl-3',4'-trihydroxy-2'-oxopentyl)-amino-4-oxopyrimidine <=> 7,8-Dihydroneopterin 3'-triphosphate. 7,8-Dihydroneopterin 3'-triphosphate + H2O <=> 2,5-Diamino-6-(5'-triphosphoryl-3',4'-trihydroxy-2'-oxopentyl)-amino-4-oxopyrimidine (R04639, EC 3.5.4.16). Catalysed by GTP cyclohydrolase IA: folE.
(5) 7,8-Dihydroneopterin 3'-triphosphate <=> 6-Carboxy-5,6,7,8-tetrahydropterin. 7,8-Dihydroneopterin 3'-triphosphate + H2O <=> 6-Carboxy-5,6,7,8-tetrahydropterin + Acetaldehyde + Triphosphate (R09959, EC 4.1.2.50). Catalysed by 6-pyruvoyltetrahydropterin/6-carboxytetrahydropterin synthase: HUR95_13395.
(6) 6-Carboxy-5,6,7,8-tetrahydropterin <=> 7-Carboxy-7-carbaguanine. 6-Carboxy-5,6,7,8-tetrahydropterin <=> 7-Carboxy-7-carbaguanine + Ammonia (R10002, EC 4.3.99.3). Catalysed by 7-carboxy-7-deazaguanine synthase: HUR95_08930.
(7) 7-Carboxy-7-carbaguanine <=> 7-Cyano-7-carbaguanine. 2 ATP + Ammonia + 7-Carboxy-7-carbaguanine <=> 2 AMP + 2 Diphosphate + 7-Cyano-7-carbaguanine (R09978, EC 6.3.4.20). Catalysed by 7-cyano-7-deazaguanine synthase: queC (HUR95_08935).
(8) 7-Cyano-7-carbaguanine <=> 7-Aminomethyl-7-carbaguanine. 7-Aminomethyl-7-carbaguanine + 2 NADP+ <=> 7-Cyano-7-carbaguanine + 2 NADPH + 2 H+ (R07605, EC 1.7.1.13). Catalysed by 7-cyano-7-deazaguanine reductase: queF (HUR95_09240).

Reaction sequence 10
(1) Phosphoenolpyruvate + D-Erythrose 4-phosphate <=> 2-Dehydro-3-deoxy-D-arabino-heptonate 7-phosphate. Phosphoenolpyruvate + D-Erythrose 4-phosphate + H2O <=> 2-Dehydro-3-deoxy-D-arabino-heptonate 7-phosphate + Orthophosphate (R01826, EC 2.5.1.54). Catalysed by 3-deoxy-7-phosphoheptulonate synthase / chorismate mutase: HUR95_07490.
(2) 2-Dehydro-3-deoxy-D-arabino-heptonate 7-phosphate <=> 3-Dehydroquinate. 2-Dehydro-3-deoxy-D-arabino-heptonate 7-phosphate <=> 3-Dehydroquinate + Orthophosphate (R03083, EC 4.2.3.4). Catalysed by 3-dehydroquinate synthase: aroB (HUR95_09990).
(3) 3-Dehydroquinate <=> 3-Dehydroshikimate. 3-Dehydroquinate <=> 3-Dehydroshikimate + H2O (R03084, EC 4.2.1.10). Catalysed by 3-dehydroquinate dehydratase II: aroQ (HUR95_09545).
(4) 3-Dehydroshikimate <=> Shikimate. Shikimate + NADP+ <=> 3-Dehydroshikimate + NADPH + H+ (R02413, EC 1.1.1.25). Catalysed by shikimate dehydrogenase: aroE (HUR95_14365).
(5) Shikimate <=> Shikimate 3-phosphate. ATP + Shikimate <=> ADP + Shikimate 3-phosphate (R02412, EC 2.7.1.71). Catalysed by shikimate kinase: HUR95_09855.

The pathway described above: Metabolic pathways - Caldalkalibacillus thermarum
KEGG pathway cthu01100
Class: Pathway map
